Vitamin A metabolism in Actinobacillus pleuropneumoniae serovar 7 str AP76
Subsystem of AGORA2 Actinobacillus pleuropneumoniae serovar 7 str AP76, a genome-scale metabolic model of Actinobacillus pleuropneumoniae serovar 7 str AP76, version 2.01. It holds 4 reactions and 5 genes.

reaction | equation | compartment | EC | gene rule | PMID
RDH1: Retinol Dehydrogenase (All-Trans) | NAD+ + All-trans-Retinol <=> H+ + NADH + All-trans-Retinal | cytosol | 1.1.1.1, 1.1.1.105 | APP7_RS10685 or APP7_RS05435 | -
RETI1: Retinol Isomerase (11-Cis) | All-trans-Retinol <=> 11-cis-retinol | cytosol | 5.2.1.7 | tpiA | -
HMR_6671: Long-Chain-Alcohol O-Fatty-Acyltransferase | Palmitoyl-CoA (n-C16:0CoA) + 11-cis-retinol <=> 11-Cis-Retinyl-Palmitate + CoA | cytosol | 2.3.1.75, 2.3.1.76, 2.3.1.135 | WP_005604046.1 or APP7_RS03485 | -
RTNLAT: Acyl-CoA:retinol O-acyltransferase | Acyl coenzyme A + All-trans-Retinol <=> Retinyl Ester + CoA + H+ | cytosol | - | APP7_RS03485 or WP_005604046.1 | -

Genes: WP_005604046.1, APP7_RS03485, APP7_RS10685, APP7_RS05435, tpiA